Organism: Homo sapiens
Category: Metabolite Pathway / Metabolic

## Summary
A triglyceride (TG, triacylglycerol, TAG, or triacylglyceride) is an ester derived from glycerol and three fatty acids. Triglycerides are the main constituents of body fat in humans and other animals, as well as vegetable fat. They are also present in the blood to enable the bidirectional transference of adipose fat and blood glucose from the liver, and are a major component of human skin oils. (Wikipedia) De novo biosynthesis of triglycerides is also known as the phosphatidic acid pathway, and it is mainly associated with the liver and adipose tissue. All membrane-localized enzymes are coloured dark green in the image. First, dihydroxyacetone phosphate (or glycerone phosphate) from glycolysis is used by the cytosolic enzyme glycerol-3-phosphate dehydrogenase [NAD(+)] to synthesize sn-glycerol 3-phosphate. Second, the mitochondrial outer membrane enzyme glycerol-3-phosphate acyltransferase esterifies an acyl-group to the sn-1 position of sn-glycerol 3-phosphate to form 1-acyl-sn-glycerol 3-phosphate (lysophosphatidic acid or LPA). The next three steps are localized to the endoplasmic reticulum membrane. The enzyme 1-acyl-sn-glycerol-3-phosphate acyltransferase converts LPA into phosphatidic acid (1,2-diacyl-sn-glycerol 3-phosphate) by esterifying an acyl-group to the sn-2 position of the glycerol backbone. Next, magnesium-dependent phosphatidate phosphatase catalyzes the conversion of phosphatidic acid into diacylglycerol. Last, the enzyme diacylglycerol O-acyltransferase synthesizes triacylglycerol from diacylglycerol and a fatty acyl-CoA.

## Reactions
1. NADH + Dihydroxyacetone phosphate + Hydrogen Ion => NAD + Glycerol 3-phosphate; catalysed by Glycerol-3-phosphate dehydrogenase [NAD(+)], cytoplasmic (GPD1)
2. Tetradecanoyl-CoA + Glycerol 3-phosphate => Coenzyme A + LPA(14:0/0:0); catalysed by Glycerol-3-phosphate acyltransferase 1, mitochondrial (GPAM)
3. Eicosanoyl-CoA + LPA(14:0/0:0) => Coenzyme A + PA(14:0/20:0); catalysed by 1-acyl-sn-glycerol-3-phosphate acyltransferase alpha (AGPAT1)
4. PA(14:0/20:0) + Water => DG(14:0/20:0/0:0) + Phosphate; catalysed by Phosphatidate phosphatase LPIN1 (LPIN1)
5. DG(14:0/20:0/0:0) + Meadoyl-CoA => Coenzyme A + TG(14:0/20:0/20:3(5Z,8Z,11Z)); catalysed by Diacylglycerol O-acyltransferase 1 (DGAT1)

## Linked pathways
Glycolysis via Dihydroxyacetone phosphate

## Proteins
Glycerol-3-phosphate acyltransferase 1, mitochondrial (GPAM, Q9HCL2); Glycerol-3-phosphate dehydrogenase [NAD(+)], cytoplasmic (GPD1, P21695); 1-acyl-sn-glycerol-3-phosphate acyltransferase alpha (AGPAT1, Q99943); Diacylglycerol O-acyltransferase 1 (DGAT1, O75907); Phosphatidate phosphatase LPIN1 (LPIN1, Q14693)

## Metabolites
Coenzyme A; DG(14:0/20:0/0:0); Dihydroxyacetone phosphate; Eicosanoyl-CoA; Glycerol 3-phosphate; Hydrogen Ion; LPA(14:0/0:0); Meadoyl-CoA; NAD; NADH; PA(14:0/20:0); Phosphate; TG(14:0/20:0/20:3(5Z,8Z,11Z)); Tetradecanoyl-CoA; Water

## References
PMID 18238778, PMID 21873652, PMID 16214399, PMID 8944226, PMID 24549054, PMID 7772607, PMID 14702039, PMID 17974005

Pathway: De Novo Triacylglycerol Biosynthesis TG(14:0/20:0/20:3(5Z,8Z,11Z)) (SMP0016314, PW017189)